Psychrobacter_sp_S18_bc14_testmultiplegenomes (TheMEMOLab/SalmonMicrobialGenomeAtlas_SMGA): Valine, leucine, and isoleucine metabolism
Organism: an organism or community that the file does not name
29 reactions and 41 genes.

- (R)-2,3-Dihydroxy-3-methylpentanoate + NADP+ ⇌ (R)-3-Hydroxy-3-methyl-2-oxopentanoate + H+ + NADPH in the cytosol. (R)-2,3-Dihydroxy-3-methylpentanoate:NADP+ oxidoreductase, encoded by Psychrobacter_sp._S18_bc14__testmultiplegenomes.RAST.CDS.3167.
- 2-methylbutanoyl-CoA(4-) + FAD ⇌ 2-methylcrotonoyl-CoA(4-) + FADH2 in the cytosol. (S)-2-methylbutanoyl-coa[c]:acceptor 2,3-oxidoreductase, encoded by Psychrobacter_sp._S18_bc14__testmultiplegenomes.RAST.CDS.374.
- (S)-3-Hydroxyisobutyryl-CoA + H2O → 3-hydroxy-2-methylpropanoate + CoA + H+ in the cytosol. 3-hydroxyisobutyryl-CoA hydrolase (EC 3.1.2.4), encoded by Psychrobacter_sp._S18_bc14__testmultiplegenomes.RAST.CDS.377.
- 3-hydroxy-2-methylpropanoate + NAD+ → 2-methyl-3-oxopropanoate + H+ + NADH in the cytosol. 3 hydroxyisobutyrate dehydrogenase, encoded by (Psychrobacter_sp._S18_bc14__testmultiplegenomes.RAST.CDS.250 or Psychrobacter_sp._S18_bc14__testmultiplegenomes.RAST.CDS.3390 or Psychrobacter_sp._S18_bc14__testmultiplegenomes.RAST.CDS.1960 or Psychrobacter_sp._S18_bc14__testmultiplegenomes.RAST.CDS.1959 or Psychrobacter_sp._S18_bc14__testmultiplegenomes.RAST.CDS.3391) or Psychrobacter_sp._S18_bc14__testmultiplegenomes.RAST.CDS.378.
- 2-methyl-3-oxopropanoate + CoA + NAD+ → CO2 + NADH + Propanoyl-CoA in the cytosol. methylmalonate-semialdehyde dehydrogenase (EC 1.2.1.27), encoded by Psychrobacter_sp._S18_bc14__testmultiplegenomes.RAST.CDS.372 or Psychrobacter_sp._S18_bc14__testmultiplegenomes.RAST.CDS.373.
- FAD + Isovaleryl-CoA ⇌ 3-methylbut-2-enoyl-CoA(4-) + FADH2 in the cytosol. 3-Methylbutanoyl-CoA:(acceptor) 2,3-oxidoreductase, encoded by Psychrobacter_sp._S18_bc14__testmultiplegenomes.RAST.CDS.2869 or Psychrobacter_sp._S18_bc14__testmultiplegenomes.RAST.CDS.2870.
- 3-methylbut-2-enoyl-CoA(4-) + ATP + Bicarbonate ⇌ trans-3-methylglutaconyl-CoA(5-) + ADP + H+ + phosphate in the cytosol. Methylcrotonyl-CoA carboxylase, encoded by (Psychrobacter_sp._S18_bc14__testmultiplegenomes.RAST.CDS.2866 or Psychrobacter_sp._S18_bc14__testmultiplegenomes.RAST.CDS.2867) or Psychrobacter_sp._S18_bc14__testmultiplegenomes.RAST.CDS.2864.
- Hydroxymethylglutaryl-CoA ⇌ trans-3-methylglutaconyl-CoA(5-) + H2O in the cytosol. (S)-3-Hydroxy-3-methylglutaryl-CoA hydro-lyase, encoded by Psychrobacter_sp._S18_bc14__testmultiplegenomes.RAST.CDS.2865.
- (R)-2,3-Dihydroxy-3-methylbutanoate → 3-methyl-2-oxobutanoate + H2O in the cytosol. dihydroxy-acid dehydratase (2,3-dihydroxy-3-methylbutanoate) (EC 4.2.1.9), encoded by Psychrobacter_sp._S18_bc14__testmultiplegenomes.RAST.CDS.965 or Psychrobacter_sp._S18_bc14__testmultiplegenomes.RAST.CDS.2268 or Psychrobacter_sp._S18_bc14__testmultiplegenomes.RAST.CDS.2270 or Psychrobacter_sp._S18_bc14__testmultiplegenomes.RAST.CDS.2269.
- 3-Carboxy-3-hydroxy-4-methylpentanoate + CoA + H+ ⇌ 3-methyl-2-oxobutanoate + Acetyl-CoA + H2O in the cytosol. 3-methyl-2-oxobutanoate synthase, encoded by Psychrobacter_sp._S18_bc14__testmultiplegenomes.RAST.CDS.809.
- 2-Oxoglutarate + L-valine ⇌ 3-methyl-2-oxobutanoate + L-glutamate in the cytosol. Valine Transaminase (EC 2.6.1.42, 2.6.1.6), encoded by Psychrobacter_sp._S18_bc14__testmultiplegenomes.RAST.CDS.790.
- Pyruvate + L-valine ⇌ 3-methyl-2-oxobutanoate + L-alanine in the cytosol. Valine-pyruvate aminotransferase, reversible (EC 2.6.1.66), encoded by Psychrobacter_sp._S18_bc14__testmultiplegenomes.RAST.CDS.2256.
- 2-Oxoglutarate + L-isoleucine ⇌ 3-methyl-2-oxopentanoate + L-glutamate in the cytosol. Isoleucine Transaminase (EC 2.6.1.42), encoded by Psychrobacter_sp._S18_bc14__testmultiplegenomes.RAST.CDS.790.
- 2-Oxoglutarate + L-leucine ⇌ 4-methyl-2-oxopentanoate + L-glutamate in the cytosol. Leucine Transaminase (EC 2.6.1.42, 2.6.1.6, 2.6.1.67), encoded by Psychrobacter_sp._S18_bc14__testmultiplegenomes.RAST.CDS.790.
- (R)-2,3-Dihydroxy-3-methylpentanoate → 3-methyl-2-oxopentanoate + H2O in the cytosol. Dihydroxy-acid dehydratase (2,3-dihydroxy-3-methylpentanoate) (EC 4.2.1.9), encoded by Psychrobacter_sp._S18_bc14__testmultiplegenomes.RAST.CDS.2270 or Psychrobacter_sp._S18_bc14__testmultiplegenomes.RAST.CDS.2269 or Psychrobacter_sp._S18_bc14__testmultiplegenomes.RAST.CDS.965 or Psychrobacter_sp._S18_bc14__testmultiplegenomes.RAST.CDS.2268.
- FAD + isobutyryl-CoA(4-) ⇌ 2-Methylprop-2-enoyl-CoA + FADH2 in the cytosol. 2-Methylpropanoyl-coa[c]:(acceptor) 2,3-oxidoreductase, encoded by Psychrobacter_sp._S18_bc14__testmultiplegenomes.RAST.CDS.374.
- D-erythro-3-Methylmalate + NAD+ → 2-Oxobutanoate + CO2 + NADH in the cytosol. (2R,3S)-3-methylmalate:NAD+ oxidoreductase, encoded by Psychrobacter_sp._S18_bc14__testmultiplegenomes.RAST.CDS.1071.
- 2-Oxobutanoate + Hydroxy ethyl Thiamin diphosphate ⇌ (S)-2-Aceto-2-hydroxybutanoate + Thiamine diphosphate in the cytosol. (S)-2-Aceto-2-hydroxybutanoate pyruvate-lyase (carboxylating), encoded by Psychrobacter_sp._S18_bc14__testmultiplegenomes.RAST.CDS.3166 and (Psychrobacter_sp._S18_bc14__testmultiplegenomes.RAST.CDS.3165 or Psychrobacter_sp._S18_bc14__testmultiplegenomes.RAST.CDS.677).
- H+ + Pyruvate + Thiamine diphosphate → CO2 + Hydroxy ethyl Thiamin diphosphate in the cytosol. pyruvatethiamin diphosphate acetaldehydetransferase, encoded by ((Psychrobacter_sp._S18_bc14__testmultiplegenomes.RAST.CDS.3165 or Psychrobacter_sp._S18_bc14__testmultiplegenomes.RAST.CDS.677) and Psychrobacter_sp._S18_bc14__testmultiplegenomes.RAST.CDS.3166) or Psychrobacter_sp._S18_bc14__testmultiplegenomes.RAST.CDS.230 or (Psychrobacter_sp._S18_bc14__testmultiplegenomes.RAST.CDS.996 or Psychrobacter_sp._S18_bc14__testmultiplegenomes.RAST.CDS.995).
- S-Acetyldihydrolipoamide + Thiamine diphosphate → Hydroxy ethyl Thiamin diphosphate + lipoamide in the cytosol. Lipoamide synthase, encoded by Psychrobacter_sp._S18_bc14__testmultiplegenomes.RAST.CDS.995 or Psychrobacter_sp._S18_bc14__testmultiplegenomes.RAST.CDS.996.
- 3-Carboxy-2-hydroxy-4-methylpentanoate + NAD+ ⇌ 3-Carboxy-4-methyl-2-oxopentanoate + H+ + NADH in the cytosol. 3-isopropylmalate dehydrogenase (EC 1.1.1.85), encoded by Psychrobacter_sp._S18_bc14__testmultiplegenomes.RAST.CDS.1071.
- 3-Carboxy-4-methyl-2-oxopentanoate + H+ → 4-methyl-2-oxopentanoate + CO2 in the cytosol. 2-Oxo-4-methyl-3-carboxypentanoate decarboxylation (EC 1.1.1.85), no gene assigned.
- 3-Carboxy-2-hydroxy-4-methylpentanoate ⇌ 2-Isopropylmaleate + H2O in the cytosol. 3-isopropylmalate dehydratase (EC 4.2.1.33), encoded by Psychrobacter_sp._S18_bc14__testmultiplegenomes.RAST.CDS.1073 or (Psychrobacter_sp._S18_bc14__testmultiplegenomes.RAST.CDS.1073 and Psychrobacter_sp._S18_bc14__testmultiplegenomes.RAST.CDS.1074) or Psychrobacter_sp._S18_bc14__testmultiplegenomes.RAST.CDS.1074.
- 2-Isopropylmaleate + H2O ⇌ 3-Carboxy-3-hydroxy-4-methylpentanoate in the cytosol. 2-isopropylmalate hydratase (EC 4.2.1.33), encoded by Psychrobacter_sp._S18_bc14__testmultiplegenomes.RAST.CDS.1073 or (Psychrobacter_sp._S18_bc14__testmultiplegenomes.RAST.CDS.1074 and Psychrobacter_sp._S18_bc14__testmultiplegenomes.RAST.CDS.1073) or Psychrobacter_sp._S18_bc14__testmultiplegenomes.RAST.CDS.1074.
- (R)-2,3-Dihydroxy-3-methylbutanoate + NADP+ ⇌ (S)-2-Acetolactate + H+ + NADPH in the cytosol. ketol-acid reductoisomerase (2,3-dihydroxy-3-methylbutanoate) (EC 1.1.1.383, 1.1.1.86), encoded by Psychrobacter_sp._S18_bc14__testmultiplegenomes.RAST.CDS.3167.
- (R)-2,3-Dihydroxy-3-methylbutanoate + NADP+ ⇌ 2-Oxo-3-hydroxyisovalerate + H+ + NADPH in the cytosol. ketol-acid reductoisomerase (2,3-dihydroxy-3-methylbutanoate), encoded by Psychrobacter_sp._S18_bc14__testmultiplegenomes.RAST.CDS.3167.
- 2-methylacetoacetyl-CoA(4-) + CoA → Acetyl-CoA + Propanoyl-CoA in the cytosol. 2-Methylacetyl-CoA thiolase (EC 2.3.1.16, 2.3.1.9), encoded by Psychrobacter_sp._S18_bc14__testmultiplegenomes.RAST.CDS.2776 or Psychrobacter_sp._S18_bc14__testmultiplegenomes.RAST.CDS.972 or Psychrobacter_sp._S18_bc14__testmultiplegenomes.RAST.CDS.2777 or Psychrobacter_sp._S18_bc14__testmultiplegenomes.RAST.CDS.3388 or Psychrobacter_sp._S18_bc14__testmultiplegenomes.RAST.CDS.3389 or Psychrobacter_sp._S18_bc14__testmultiplegenomes.RAST.CDS.1958.
- CoA + 3-oxopropanoate + NAD+ → Acetyl-CoA + CO2 + NADH in the cytosol. methylmalonate-semialdehyde dehydrogenase (malonic semialdehyde) (EC 1.2.1, 1.2.1.18, 1.2.1.27), encoded by Psychrobacter_sp._S18_bc14__testmultiplegenomes.RAST.CDS.372 or Psychrobacter_sp._S18_bc14__testmultiplegenomes.RAST.CDS.373.
- Acetoacetate + Succinyl-CoA → Acetoacetyl-CoA + Succinate in the cytosol. 3-oxoacid CoA-transferase (Succinyl-CoA: acetoacetate) (EC 2.8.3.5), encoded by Psychrobacter_sp._S18_bc14__testmultiplegenomes.RAST.CDS.1104 or Psychrobacter_sp._S18_bc14__testmultiplegenomes.RAST.CDS.1105.